352_or_mb1_mdr_rdr_dp_mb2_lib_bz_fix (JorgeAEP/JorgeEspejel_MasterThesis): Fatty acid synthesis
Organism: an organism or community that the file does not name
3 reactions and 2 genes.
The model file names no subsystems; reactions are grouped by the subsystem or pathway that their identifiers have in BiGG, VMH, KEGG or MetaCyc, so a group may be only a fragment of its pathway.

1. B-ketoacyl synthetase (octadecanoate) (KAS13), EC 2.3.1.41
   Acetyl-CoA + 23 H+ + 8 Malonyl CoA + 16 NADPH → 8 CO2 + 9 CoA + 7 H2O + 16 NADP+ + Octadecanoate (n-C18:0)  (cytosol)
   Genes: HDIOOA_04025 and HDIOOA_04026
   MetaNetX MNXR100911

2. B-ketoacyl synthetase (n-C18:1) (KAS17)
   Acetyl-CoA + 22 H+ + 8 Malonyl CoA + 15 NADPH → 8 CO2 + 9 CoA + 7 H2O + 15 NADP+ + Octadecenoate (n-C18:1)  (cytosol)
   Genes: HDIOOA_04025 and HDIOOA_04026
   MetaNetX MNXR100915

3. B-ketoacyl synthetase (n-C16:1) (KAS7)
   Acetyl-CoA + 19 H+ + 7 Malonyl CoA + 13 NADPH → 7 CO2 + 8 CoA + 6 H2O + Hexadecenoate (n-C16:1) + 13 NADP+  (cytosol)
   Genes: HDIOOA_04025 and HDIOOA_04026
   MetaNetX MNXR100923